Organism: Saccharomyces cerevisiae S288C
Source: YMDB

Reactions of these enzymes among the pathway's metabolites:
1. PA(12:0/15:0) + Hydrogen Ion + Cytidine triphosphate => Pyrophosphate + CDP-DG(12:0/15:0); enzyme: Phosphatidate cytidylyltransferase (CDS1), Phosphatidate cytidylyltransferase, mitochondrial (TAM41)
2. CDP-DG(12:0/15:0) + Glycerol 3-phosphate => PGP(16:0/16:0) + Hydrogen Ion + Cytidine monophosphate; enzyme: CDP-diacylglycerol--glycerol-3-phosphate 3-phosphatidyltransferase (PGS1)
3. PGP(16:0/16:0) + water => phosphate + PG(16:0/16:0); enzyme: Phosphatidylglycerophosphatase GEP4, mitochondrial (GEP4)
4. PG(16:0/16:0) + CDP-DG(15:1(11Z)/20:1(11Z)) => Cytidine monophosphate + Hydrogen Ion + CL(12:0/15:0/15:1(11Z)/20:1(11Z)); enzyme: Cardiolipin synthase (CRD1)
5. CL(12:0/15:0/15:1(11Z)/20:1(11Z)) => 1-MLCL(0:0/16:0/16:0/16:0); enzyme: Cld1p (N1P9W4)
6. 2-MLCL(16:0/16:0/16:0/0:0) => CL(12:0/15:0/15:1(11Z)/20:1(11Z)); enzyme: Taz1p (N1NWI7)

Proteins:
Probable 1-acyl-sn-glycerol-3-phosphate acyltransferase (SLC1, YDL052C, P33333); Glycerol-3-phosphate O-acyltransferase 1 (GPT1, YBL011W, P32784); Glycerol-3-phosphate O-acyltransferase 2 (GPT2, YKR067W, P36148); Lysophospholipid acyltransferase (ALE1, YOR175C, Q08548); CDP-diacylglycerol--glycerol-3-phosphate 3-phosphatidyltransferase (PGS1, YCL004W, P25578); Phosphatidate cytidylyltransferase (CDS1, YBR029C, P38221); Cardiolipin synthase (CRD1, YDL142C, Q07560); Lipase 5 (TGL5, YOR081C, Q12043); Lipase 4 (TGL4, YKR089C, P36165); Phosphatidylglycerophosphatase GEP4, mitochondrial (GEP4, YHR100C, P38812); Taz1p (N1NWI7); Cld1p (N1P9W4); Mitochondrial distribution and morphology protein 35 (MDM35, YKL053C-A, O60200); Mitochondrial distribution and morphology protein 10 (MDM10, YAL010C, P18409); Maintenance of mitochondrial morphology protein 1 (MMM1, YLL006W, P41800); Mitochondrial distribution and morphology protein 34 (MDM34, YGL219C, P53083); Phosphatidate cytidylyltransferase, mitochondrial (TAM41, YGR046W, P53230); Protein UPS1, mitochondrial (UPS1, YLR193C, Q05776); Lysophosphatidic acid:oleoyl-CoA acyltransferase 1 (LOA1, YPR139C, Q06508); Mitochondrial distribution and morphology protein 12 (MDM12, YOL009C, Q92328)

Metabolites:
Coenzyme A; Glycerol 3-phosphate; Pyrophosphate; LPA(16:0/0:0); Cytidine triphosphate; Palmityl-CoA; Dihydroxyacetone phosphate; Cytidine monophosphate; NADPH; NADP; hexadec-2-enoyl-CoA; palmitoyl-CoA; hydron; water; phosphate; PA(16:0/16:1(9Z)); CL(12:0/15:0/15:1(11Z)/20:1(11Z)); 1-MLCL(0:0/16:0/16:0/16:0); 2-MLCL(16:0/16:0/16:0/0:0); CDP-DG(12:0/15:0); CDP-DG(15:1(11Z)/20:1(11Z)); PA(12:0/15:0); PGP(16:0/16:0); PG(16:0/16:0); Glycerone phosphate

Pathway: Cardiolipin Biosynthesis CL(12:0/15:0/15:1(11Z)/20:1(11Z)) (PW006826)